One subsystem of Path2Models BMID000000140712, a genome-scale metabolic model of Neisseria meningitidis serogroup B (strain MC58): 6 reactions and 11 genes.
The model assigns no subsystems; reactions are grouped by the KEGG pathway of their KEGG reaction, so a group may be only a fragment of its pathway. Arrows are two-way because the pipeline did not curate directions.

reaction | equation | compartment | EC | gene rule | PMID
R07765 | H(+) + NADH(2-) + (2E)-Octadecenoyl-[acp] <=> Octadecanoyl-[acyl-carrier protein] + NAD(+) | intracellular | 1.3.1.93 | NMB0336 | -
R07764 | H2O + (2E)-Octadecenoyl-[acp] <=> 3-Hydroxyoctadecanoyl-[acp] | intracellular | 4.2.1.134 | NMB0179 | -
R07763 | H(+) + 3-Oxostearoyl-[acp] + NADPH <=> 3-Hydroxyoctadecanoyl-[acp] + NADP(+) | intracellular | 1.1.1.100 | NMB1702 or NMB1921 | -
R07759 | H(+) + 3-oxooctadecanoyl-CoA(4-) + NADPH <=> 3-hydroxyoctadecanoyl-CoA(4-) + NADP(+) | intracellular | 1.1.1.-, 1.1.1.211, 1.1.1.330 | NMB1702 or NMB1921 | -
R07762 | CO(2) + 3-Oxostearoyl-[acp] + holo-[acyl-carrier protein] <=> carboxyacetyl-[acyl-carrier protein] + palmitoyl-[acyl-carrier protein] | intracellular | 2.3.1.179, 2.3.1.199, 2.3.1.41 | NMB0219 or NMB1703 | -
Palmitoyl-CoA hydrolase | H2O + palmitoyl-CoA <=> H(+) + palmitate + CoA | intracellular | 3.1.2.2, 3.1.2.22 | NMB0925 or NMB1276 or NMB1555 or MetaCyc_GHGG_963_MONOMER or MetaCyc_GHGG_1522_MONOMER | -

Genes: NMB0336, NMB0179, NMB0219, NMB1703, NMB1702, NMB1921, NMB0925, NMB1276, NMB1555, MetaCyc_GHGG_963_MONOMER, MetaCyc_GHGG_1522_MONOMER

Subsystem: Biosynthesis of unsaturated fatty acids